AGORA2 Acinetobacter baumannii AB4A3: Fructose and mannose metabolism
Organism: Acinetobacter baumannii AB4A3
3 reactions and 4 genes.

reaction | equation | compartment | EC | gene rule | PMID
D-Fructose 1-Phosphate D-Glyceraldehyde-3-Phosphate-Lyase | D-Fructose 1-phosphate ⇌ Dihydroxyacetone phosphate + D-Glyceraldehyde | cytosol | 4.1.2.13 | B821_RS0111420 | -
Phosphomannomutase | D-Mannose 1-phosphate ⇌ D-Mannose 6-phosphate | cytosol | 5.4.2.8 | B821_RS0117170 or B821_RS0117640 | -
Mannose-6-Phosphate Isomerase | D-Mannose 6-phosphate ⇌ D-Fructose 6-phosphate | cytosol | 5.3.1.8 | B821_RS0104240 | -